# Sulfur cycle - Klebsiella ornithinolytica S12
KEGG pathway ron01320
Organism: Klebsiella ornithinolytica S12 (Prokaryotes > Bacteria > Enterobacteria > Klebsiella)
The steps and any description are KEGG's general ones. This genome's genes are matched to them by orthology.
Class: Pathway map

Sulfur is one of the six most common chemical elements CHNOPS that constitute living organisms. This map shows a biogeochemical cycle of sulfur compounds and how different microorganisms are responsible for chemical transformations under different environments including atmospheric, hydrospheric and lithospheric environments. Details of chemical reactions and responsible enzymes are shown in map00920 for Sulfur metabolism. Here chemical transformations are represented by KEGG modules, including sulfur reduction from elemental sulfur to hydrogen sulfide by sulfur-reducing bacteria and archaea, sulfide oxidation from hydrogen sulfide to elemental sulfur by sulfur-oxidizing phototrophs, sulfur oxidataion from thiosulfate to sulfate by sulfur-oxidizing chemotrophs, dissimilatory sulfate reduction by sulfate-reducing bacteria and archaea, and assimilatory sulfate reduction by both prokaryotes and eukaryotes excluding animals.

Assimilatory sulfate reduction, sulfate => H2S (module M00176, complete in this genome):
Step 1: Sulfate => Adenylyl sulfate. ATP + Sulfate <=> Diphosphate + Adenylyl sulfate (R00529, EC 2.7.7.4). Catalysed by sulfate adenylyltransferase subunit 1: cysN (TE10_22430); sulfate adenylyltransferase subunit 2: TE10_22435.
Step 2: Adenylyl sulfate => 3'-Phosphoadenylyl sulfate. ATP + Adenylyl sulfate <=> ADP + 3'-Phosphoadenylyl sulfate (R00509, EC 2.7.1.25). Catalysed by adenylylsulfate kinase: TE10_22425.
Step 3: 3'-Phosphoadenylyl sulfate => Sulfite. Thioredoxin + 3'-Phosphoadenylyl sulfate <=> Thioredoxin disulfide + Sulfite + Adenosine 3',5'-bisphosphate (R02021, EC 1.8.4.8). Catalysed by phosphoadenosine phosphosulfate reductase: TE10_22485.
Step 4: Sulfite => Hydrogen sulfide. Hydrogen sulfide + 3 NADP+ + 3 H2O <=> Sulfite + 3 NADPH + 3 H+ (R00858, EC 1.8.1.2). Catalysed by sulfite reductase (NADPH) flavoprotein alpha-component: cysJ (TE10_22495); sulfite reductase (NADPH) hemoprotein beta-component: TE10_22490.

Further reactions:
  Hydrogen sulfide => L-Cysteine. O-Acetyl-L-serine + Hydrogen sulfide <=> L-Cysteine + Acetate (R00897, EC 2.5.1.47). Catalysed by cysteine synthase: TE10_07795, TE10_20765.
  Links Tetrathionate and Thiosulfate. Tetrathionate + 2 e- <=> 2 Thiosulfate (R10150). Catalysed by tetrathionate reductase subunit A: TE10_11850; tetrathionate reductase subunit B: TE10_11860; tetrathionate reductase subunit C: TE10_11855.

Modules complete in this genome:
  Cysteine biosynthesis, serine => cysteine (M00021)
  Assimilatory sulfate reduction, sulfate => H2S (M00176)
